A KEGG organism pathway
Organism: Escherichia coli ABU 83972 (Prokaryotes > Bacteria > Enterobacteria > Escherichia)
Genes are placed on KEGG's reference pathway by orthology. The organism may not use every step.

Interactions and regulation (reference wiring, genes placed by orthology):
Key: -> activation, -| inhibition, => induced expression, =| repressed expression, --- binding, -+- dissociation, ..> indirect effect, -/- lost interaction, ... state change.
ompF/ECABU_c22240 [ompF] -> beta-Lactam antibiotics
beta-Lactam antibiotics -| mrcA; mrdA; ftsI; the complex of acrB/eefB + eefA/acrA + tolC/eefC
beta-Lactam antibiotics -> ampG; oppA group (oppA, mppA, oppB, oppC, oppD, oppF) (indirect effect)
oppA group -> nagZ (indirect effect)
ampG -> nagZ (indirect effect)
ECABU_c25510 [ompC] -> beta-Lactam antibiotics
ampC -| beta-Lactam antibiotics

Genes:
ompF (ECABU_c09680): outer membrane protein F, porin [K09476]
ECABU_c22240: putative outer membrane pore protein [K09476]
ECABU_c25510: hypothetical protein [K09475]
ampG (ECABU_c05130): AmpG muropeptide MFS transporter [K08218]
nagZ (ECABU_c13210): beta-N-acetylhexosaminidase [K01207; EC 3.2.1.52]
ampC (ECABU_c47090): beta-lactamase precursor [K01467; EC 3.5.2.6]
oppA (ECABU_c15240): oligopeptide ABC transporter [K15580]
mppA (ECABU_c16130): periplasmic murein peptide-binding protein [K15580]
oppB (ECABU_c15250): oligopeptide ABC transporter [K15581]
oppC (ECABU_c15260): oligopeptide ABC transporter [K15582]
oppD (ECABU_c15270): oligopeptide ABC transporter [K15583]
oppF (ECABU_c15280): oligopeptide ABC transporter [K10823]
ECABU_c03350: conserved hypothetical protein [K18148]
eefA (ECABU_c15760): multidrug efflux transport protein EefA [K03585]
acrA (ECABU_c05450): acriflavine resistance protein A precursor [K03585]
acrB (ECABU_c05440): acridine efflux pump [K18138]
eefB (ECABU_c15770): multidrug efflux transport protein EefB [K18138]
eefC (ECABU_c15780): multidrug efflux outer membrane protein EefC [K18139]
tolC (ECABU_c34510): outer membrane protein TolC precursor [K12340]
mrcA (ECABU_c38140): penicillin-binding protein 1A [K05366; EC 2.4.99.28, 3.4.16.4]
mrdA (ECABU_c06890): penicillin-binding protein 2 [K05515; EC 3.4.16.4]
ftsI (ECABU_c00890): peptidoglycan synthetase FtsI precursor [K03587; EC 3.4.16.4]

This pathway is beta-Lactam resistance - Escherichia coli ABU 83972.
KEGG pathway eab01501
Class: Human Diseases > Drug resistance: antimicrobial

The beta-lactam antibiotics are the most widely used group of antibiotics, which exert their effect by interfering with the structural crosslinking of peptidoglycans in bacterial cell walls. Over the past decades, a rapid increase in the number of beta-lactam-resistant clinical isolates is observed. Bacterial resistance to beta-lactam antibiotics can be achieved by any of the following strategies: producing inactivating enzymes called beta-lactamases, altering the beta-lactam targets of penicillin-binding proteins (PBPs), reducing transport of beta-lactams into the periplasmic space via changes in porins, and using the mechanisms for exclusion of beta-lactams by way of efflux pumps. Resistance may result from intrinsic properties of organisms, through gene mutations, and through plasmid- and transposon-specified genes.
